Purine metabolism in Staphylococcus aureus (strain Newman)
Subsystem of Path2Models BMID000000141319, a genome-scale metabolic model of Staphylococcus aureus (strain Newman). It holds 76 reactions and 56 genes.
The model assigns no subsystems; reactions are grouped by the KEGG pathway of their KEGG reaction, so a group may be only a fragment of its pathway. Arrows are two-way because the pipeline did not curate directions.

1. ATP:pyruvate 2-O-phosphotransferase, EC 2.7.1.40
   pyruvate + ATP ⇌ H(+) + ADP + phosphoenolpyruvate  (intracellular)
   Genes: NWMN_1592 or NWMN_1378

2. GTP:pyruvate 2-O-phosphotransferase, EC 2.7.1.40
   H(+) + pyruvate + GTP ⇌ H(+) + GDP(2-) + phosphoenolpyruvate  (intracellular)
   Genes: NWMN_1592 or NWMN_1378

3. 2'-Deoxyguanosine 5'-diphosphate:oxidized-thioredoxin 2'-oxidoreductase, EC 1.17.4.1
   thioredoxin + GDP(2-) ⇌ thioredoxin disulfide + H2O + dGDP  (intracellular)
   Genes: NWMN_0700 or NWMN_0701

4. ATP:dGMP phosphotransferase, EC 2.7.4.12, 2.7.4.8
   dGDP + ADP ⇌ ATP + dGMP(2-)  (intracellular)
   Genes: NWMN_1120

5. ATP:deoxyguanosine 5'-phosphotransferase, EC 2.7.1.113, 2.7.1.74
   H(+) + dGMP(2-) + ADP ⇌ ATP + 2'-deoxyguanosine  (intracellular)
   Genes: NWMN_0519 or NWMN_0518

6. Deoxyguanosine:orthophosphate ribosyltransferase, EC 2.4.2.1, 2.4.2.4
   guanine + 2-deoxy-alpha-D-ribose 1-phosphate(2-) ⇌ 2'-deoxyguanosine + phosphate  (intracellular)
   Genes: NWMN_0080 or NWMN_2042

7. 2'-Deoxyguanosine 5'-monophosphate phosphohydrolase, EC 3.1.3.2, 3.1.3.31, 3.1.3.5, 3.1.3.6, 3.6.1.11
   H2O + dGMP(2-) ⇌ 2'-deoxyguanosine + phosphate  (intracellular)
   Genes: NWMN_0518

8. 2'-Deoxyguanosine 5'-triphosphate diphosphohydrolase, EC 3.5.4.25, 3.6.1.-, 3.6.1.19, 3.6.1.23, 3.6.1.55, 3.6.1.56
   H2O + dGTP(3-) ⇌ H(+) + diphosphate(3-) + dGMP(2-)  (intracellular)
   Genes: NWMN_1064

9. 5-phosphoribosylamine:diphosphate phospho-alpha-D-ribosyltransferase (glutamate-amidating), EC 2.4.2.14
   H2O + L-glutamine zwitterion + 5-phosphoribosyl diphosphate ⇌ diphosphate(3-) + 5-phosphonato-D-ribosylaminium(1-) + L-glutamate  (intracellular)
   Genes: NWMN_0938

10. Xanthosine-5'-phosphate:L-glutamine amido-ligase (AMP-forming), EC 6.3.4.1, 6.3.5.2
   H2O + 5'-xanthylate(2-) + ATP + L-glutamine zwitterion ⇌ 2 H(+) + diphosphate(3-) + GMP(3-) + AMP + L-glutamate  (intracellular)
   Genes: NWMN_0381

11. 5'-Phosphoribosylformylglycinamide:L-glutamine amido-ligase (ADP-forming), EC 6.3.5.3
   H2O + ATP + L-glutamine zwitterion + N(2)-formyl-N(1)-(5-phospho-D-ribosyl)glycinamide(2-) ⇌ H(+) + 2-(Formamido)-N1-(5-prime-phosphoribosyl)acetamidine + ADP + L-glutamate + phosphate  (intracellular)
   Genes: NWMN_0936 or NWMN_0937

12. 2-(Formamido)-N1-(5-phosphoribosyl)acetamidine cyclo-ligase (ADP-forming), EC 6.3.3.1
   H(+) + ATP + 2-(Formamido)-N1-(5-prime-phosphoribosyl)acetamidine ⇌ H(+) + 5-amino-1-(5-phosphonato-D-ribosyl)imidazol-3-ium + ADP + phosphate  (intracellular)
   Genes: NWMN_0939

13. 5-amino-1-(5-phospho-D-ribosyl)imidazole:carbon-dioxide ligase (ADP-forming), EC 6.3.4.18
   2 H(+) + 5-carboxylatoamino-1-(5-O-phosphonato-D-ribosyl)imidazole(3-) + ADP + phosphate ⇌ ATP + 5-amino-1-(5-phosphonato-D-ribosyl)imidazol-3-ium + bicarbonate  (intracellular)
   Genes: NWMN_0934

14. inosine-5'-phosphate:NADP+ oxidoreductase (aminating), EC 1.6.6.8, 1.7.1.7
   2 H(+) + GMP(3-) + NADPH ⇌ IMP(2-) + NH4(+) + NADP(+)  (intracellular)
   Genes: NWMN_1249

15. IMP:L-aspartate ligase (GDP-forming), EC 6.3.4.4
   H(+) + IMP(2-) + L-aspartate(1-) + GTP ⇌ 2 H(+) + GDP(2-) + N(6)-(1,2-dicarboxylatoethyl)-AMP(4-) + phosphate  (intracellular)
   Genes: NWMN_0016

16. N6-(1,2-dicarboxyethyl)AMP AMP-lyase (fumarate-forming), EC 4.3.2.2
   AMP + fumarate(2-) ⇌ N(6)-(1,2-dicarboxylatoethyl)-AMP(4-)  (intracellular)
   Genes: NWMN_1846

17. ATP:GMP phosphotransferase, EC 2.7.4.8
   H(+) + GMP(3-) + ATP ⇌ GDP(2-) + ADP  (intracellular)
   Genes: NWMN_1120

18. polyribonucleotide:phosphate guanylyltransferase, EC 2.7.7.8
   A 3'-phosphopolynucleotide + phosphate ⇌ GDP(2-) + A 3'-phosphopolynucleotide  (intracellular)
   Genes: NWMN_1183

19. polyribonucleotide:phosphate adenylyltransferase, EC 2.7.7.8
   A 3'-phosphopolynucleotide + phosphate ⇌ A 3'-phosphopolynucleotide + ADP  (intracellular)
   Genes: NWMN_1183

20. ATP:polynucleotide adenylyltransferase, EC 2.7.7.19, 2.7.7.48, 2.7.7.6
   ATP + A 3'-phosphopolynucleotide ⇌ diphosphate(3-) + A 3'-phosphopolynucleotide  (intracellular)
   Genes: NWMN_0504 or NWMN_0505 or NWMN_2032 or NWMN_2126

21. GTP:RNA guanylyltransferase (DNA-directed), EC 2.7.7.48, 2.7.7.6
   A 3'-phosphopolynucleotide + GTP ⇌ diphosphate(3-) + A 3'-phosphopolynucleotide  (intracellular)
   Genes: NWMN_0504 or NWMN_0505 or NWMN_2032 or NWMN_2126

22. Deoxyadenosine 5'-triphosphate:DNA deoxynucleotidyltransferase (DNA-directed), EC 2.7.7.7
   diphosphate(3-) + DNA ⇌ dATP + DNA  (intracellular)
   Genes: NWMN_0002 or NWMN_0442 or NWMN_0448 or NWMN_1174 or NWMN_1489 or NWMN_1583 or NWMN_1597 or NWMN_1832

23. 2'-Deoxyadenosine 5'-triphosphate:oxydized-thioredoxin 2'-oxidoreductase, EC 1.17.4.2
   thioredoxin + ATP ⇌ thioredoxin disulfide + H2O + dATP  (intracellular)
   Genes: NWMN_2515

24. ATP:dADP phosphotransferase, EC 2.7.4.6
   ATP + dADP ⇌ dATP + ADP  (intracellular)
   Genes: NWMN_1378 or NWMN_1592

25. dATP:pyruvate 2-O-phosphotransferase, EC 2.7.1.40
   pyruvate + dATP ⇌ H(+) + dADP + phosphoenolpyruvate  (intracellular)
   Genes: NWMN_1592 or NWMN_1378

26. 2'-Deoxyadenosine 5'-diphosphate:oxidized-thioredoxin 2'-oxidoreductase, EC 1.17.4.1
   thioredoxin + ADP ⇌ thioredoxin disulfide + H2O + dADP  (intracellular)
   Genes: NWMN_0700 or NWMN_0701

27. ATP:dAMP phosphotransferase, EC 2.7.4.11, 2.7.4.3
   dADP + ADP ⇌ ATP + dAMP  (intracellular)
   Genes: NWMN_2131

28. ATP:deoxyadenosine 5'-phosphotransferase, EC 2.7.1.74, 2.7.1.76
   H(+) + dAMP + ADP ⇌ ATP + 2'-deoxyadenosine  (intracellular)
   Genes: NWMN_0518

29. Deoxyadenosine:orthophosphate ribosyltransferase, EC 2.4.2.1, 2.4.2.4
   adenine + 2-deoxy-alpha-D-ribose 1-phosphate(2-) ⇌ 2'-deoxyadenosine + phosphate  (intracellular)
   Genes: NWMN_0080 or NWMN_2042

30. 2'-Deoxyadenosine 5'-monophosphate phosphohydrolase, EC 3.1.3.5
   H2O + dAMP ⇌ 2'-deoxyadenosine + phosphate  (intracellular)
   Genes: NWMN_0518

31. 2'-Deoxyguanosine 5'-triphosphate:oxydized-thioredoxin 2'-oxidoreductase, EC 1.17.4.2
   thioredoxin + GTP ⇌ thioredoxin disulfide + H2O + dGTP(3-)  (intracellular)
   Genes: NWMN_2515

32. ATP:dGDP phosphotransferase, EC 2.7.4.6
   H(+) + ATP + dGDP ⇌ dGTP(3-) + ADP  (intracellular)
   Genes: NWMN_1378 or NWMN_1592

33. Deoxyguanosine 5'-triphosphate:DNA deoxynucleotidyltransferase (DNA-directed), EC 2.7.7.7
   diphosphate(3-) + DNA ⇌ dGTP(3-) + DNA  (intracellular)
   Genes: NWMN_0002 or NWMN_0442 or NWMN_0448 or NWMN_1174 or NWMN_1489 or NWMN_1583 or NWMN_1597 or NWMN_1832

34. dGTP:pyruvate 2-O-phosphotransferase, EC 2.7.1.40
   pyruvate + dGTP(3-) ⇌ H(+) + dGDP + phosphoenolpyruvate  (intracellular)
   Genes: NWMN_1592 or NWMN_1378

35. AMP:diphosphate phospho-D-ribosyltransferase, EC 2.4.2.7, 2.4.2.8
   adenine + 5-phosphoribosyl diphosphate ⇌ diphosphate(3-) + AMP  (intracellular)
   Genes: NWMN_1537

36. Xanthosine-5'-phosphate:ammonia ligase (AMP-forming), EC 6.3.4.1, 6.3.5.2
   2 H(+) + diphosphate(3-) + GMP(3-) + AMP ⇌ NH4(+) + 5'-xanthylate(2-) + ATP  (intracellular)
   Genes: NWMN_0381

37. Urea amidohydrolase, EC 3.5.1.5
   2 H(+) + urea + H2O ⇌ CO(2) + 2 NH4(+)  (intracellular)
   Genes: NWMN_2188 or NWMN_2189 or NWMN_2190

38. ATP:carbamate phosphotransferase, EC 2.7.2.2
   2 H(+) + carbamoyl phosphate(2-) + ADP ⇌ CO(2) + NH4(+) + ATP  (intracellular)
   Genes: NWMN_1079 or NWMN_2531

39. IMP:NAD+ oxidoreductase, EC 1.1.1.205
   H(+) + NADH(2-) + 5'-xanthylate(2-) ⇌ IMP(2-) + H2O + NAD(+)  (intracellular)
   Genes: NWMN_0380

40. IMP:diphosphate phospho-D-ribosyltransferase, EC 2.4.2.8
   hypoxanthine + 5-phosphoribosyl diphosphate ⇌ diphosphate(3-) + IMP(2-)  (intracellular)
   Genes: NWMN_0472

41. Inosine 5'-triphosphate pyrophosphohydrolase, EC 3.6.1.-, 3.6.1.19, 3.6.1.8
   H2O + ITP(3-) ⇌ H(+) + diphosphate(3-) + IMP(2-)  (intracellular)
   Genes: NWMN_1064

42. IMP 1,2-hydrolase (decyclizing), EC 2.1.2.3, 3.5.4.10
   IMP(2-) + H2O ⇌ 5-formamido-1-(5-phospho-D-ribosyl)imidazole-4-carboxamide(2-)  (intracellular)
   Genes: NWMN_0941

43. 10-Formyltetrahydrofolate:5'-phosphoribosyl-5-amino-4-imidazolecarboxamide formyltransferase, EC 2.1.2.3
   10-formyltetrahydrofolate(2-) + 5-amino-1-(5-phospho-D-ribosyl)imidazole-4-carboxamide(2-) ⇌ 5-formamido-1-(5-phospho-D-ribosyl)imidazole-4-carboxamide(2-) + (6S)-5,6,7,8-tetrahydrofolate  (intracellular)
   Genes: NWMN_0941 or NWMN_0940 or NWMN_1625

44. 5-formaminoimidazole-4-carboxamide-1-beta-D-ribofuranosyl 5'-monophosphate synthetase, EC 6.3.4.-
   ATP + 5-amino-1-(5-phospho-D-ribosyl)imidazole-4-carboxamide(2-) + formate ⇌ 5-formamido-1-(5-phospho-D-ribosyl)imidazole-4-carboxamide(2-) + ADP + phosphate  (intracellular)
   Genes: NWMN_0941

45. 10-Formyltetrahydrofolate:5'-phosphoribosylglycinamide formyltransferase, EC 2.1.2.2
   H(+) + N(2)-formyl-N(1)-(5-phospho-D-ribosyl)glycinamide(2-) + (6S)-5,6,7,8-tetrahydrofolate ⇌ 10-formyltetrahydrofolate(2-) + N(1)-(5-phospho-D-ribosyl)glycinamide(1-)  (intracellular)
   Genes: NWMN_0940 or NWMN_0941 or NWMN_1625

46. 5-Phospho-D-ribosylamine:glycine ligase (ADP-forming), EC 6.3.4.13
   H(+) + N(1)-(5-phospho-D-ribosyl)glycinamide(1-) + ADP + phosphate ⇌ glycine + ATP + 5-phosphonato-D-ribosylaminium(1-)  (intracellular)
   Genes: NWMN_0942

47. 5'-Inosinate phosphoribohydrolase, EC 3.2.2.12
   hypoxanthine + D-ribose 5-phosphate ⇌ IMP(2-) + H2O  (intracellular)
   Genes: NWMN_0472

48. XMP:pyrophosphate phosphoribosyltransferase, EC 2.4.2.22, 2.4.2.8
   9H-xanthine + 5-phosphoribosyl diphosphate ⇌ diphosphate(3-) + 5'-xanthylate(2-)  (intracellular)
   Genes: NWMN_0472 or NWMN_0378

49. GMP:diphosphate 5-phospho-alpha-D-ribosyltransferase, EC 2.4.2.22, 2.4.2.7, 2.4.2.8
   guanine + 5-phosphoribosyl diphosphate ⇌ diphosphate(3-) + GMP(3-)  (intracellular)
   Genes: NWMN_0472 or NWMN_0378 or NWMN_1537

50. GTP diphosphohydrolase (diphosphate-forming), EC 3.5.4.25, 3.6.1.19, 3.6.1.55, 3.6.1.8, 3.6.1.9
   H2O + GTP ⇌ H(+) + diphosphate(3-) + GMP(3-)  (intracellular)
   Genes: NWMN_1064

51. XTP pyrophosphohydrolase, EC 3.6.1.-, 3.6.1.19
   H(+) + diphosphate(3-) + 5'-xanthylate(2-) ⇌ XTP(3-) + H2O  (intracellular)
   Genes: NWMN_1064

52. 2'-Deoxyinosine-5'-triphosphate pyrophosphohydrolase, EC 3.6.1.-, 3.6.1.19
   dITP + H2O ⇌ H(+) + diphosphate(3-) + dIMP  (intracellular)
   Genes: NWMN_1064

53. 1-(5'-Phosphoribosyl)-5-amino-4-imidazolecarboxamide:pyrophosphate phosphoribosyltransferase, EC 2.4.2.7
   5-phosphoribosyl diphosphate + 5-amino-4-imidazolecarboxyamide ⇌ diphosphate(3-) + 5-amino-1-(5-phospho-D-ribosyl)imidazole-4-carboxamide(2-)  (intracellular)
   Genes: NWMN_1537

54. 1-(5'-Phosphoribosyl)-5-amino-4-(N-succinocarboxamide)-imidazole AMP-lyase, EC 4.3.2.2
   (2S)-2-[5-amino-1-(5-O-phosphonato-beta-D-ribosyl)imidazole-4-carboxamido]succinate ⇌ 5-amino-1-(5-phospho-D-ribosyl)imidazole-4-carboxamide(2-) + fumarate(2-)  (intracellular)
   Genes: NWMN_1846

55. ATP:GDP phosphotransferase, EC 2.7.4.6, 2.7.4.8
   H(+) + GTP + ADP ⇌ ATP + GDP(2-)  (intracellular)
   Genes: NWMN_1378 or NWMN_1592

56. ATP:D-ribose-5-phosphate diphosphotransferase, EC 2.7.6.1
   H(+) + AMP + 5-phosphoribosyl diphosphate ⇌ ATP + D-ribose 5-phosphate  (intracellular)
   Genes: NWMN_0463

57. D-Ribose 1,5-phosphomutase, EC 5.4.2.2, 5.4.2.7
   alpha-D-ribose 1-phosphate(2-) ⇌ D-ribose 5-phosphate  (intracellular)
   Genes: NWMN_0083 or NWMN_2388

58. ADP-ribose ribophosphohydrolase, EC 3.6.1.-, 3.6.1.13, 3.6.1.21, 3.6.1.53
   H2O + ADP-D-ribose ⇌ 2 H(+) + AMP + D-ribose 5-phosphate  (intracellular)
   Genes: NWMN_1407

59. 1-(5-Phosphoribosyl)-5-amino-4-carboxyimidazole:L-aspartate ligase (ADP-forming), EC 6.3.2.6
   H(+) + (2S)-2-[5-amino-1-(5-O-phosphonato-beta-D-ribosyl)imidazole-4-carboxamido]succinate + ADP + phosphate ⇌ ATP + L-aspartate(1-) + 5-amino-1-(5-phosphonato-D-ribosyl)imidazole-4-carboxylate  (intracellular)
   Genes: NWMN_0935

60. 5-carboxyamino-1-(5-phospho-D-ribosyl)imidazole carboxymutase, EC 5.4.99.18
   5-amino-1-(5-phosphonato-D-ribosyl)imidazole-4-carboxylate ⇌ 5-carboxylatoamino-1-(5-O-phosphonato-D-ribosyl)imidazole(3-)  (intracellular)
   Genes: NWMN_0933

61. ATP:ADP phosphatransferase, EC 2.4.2.12, 2.7.4.6, 3.6.4.10
   ATP + ADP ⇌ ATP + ADP  (intracellular)
   Genes: NWMN_1378 or NWMN_1592

62. ATP:AMP phosphotransferase, EC 2.7.4.3
   AMP + ATP ⇌ 2 ADP  (intracellular)
   Genes: NWMN_2131

63. ATP:IDP phosphotransferase, EC 2.7.4.6
   H(+) + ATP + IDP ⇌ ITP(3-) + ADP  (intracellular)
   Genes: NWMN_1378

64. ATP:GTP 3'-diphosphotransferase, EC 2.7.6.5
   H(+) + AMP + guanosine 3'-diphosphate 5'-triphosphate ⇌ ATP + GTP  (intracellular)
   Genes: NWMN_0876 or NWMN_1536

65. ATP:dIDP phosphotransferase, EC 2.7.4.6
   dIDP + ATP ⇌ dITP + ADP  (intracellular)
   Genes: NWMN_1378

66. ATP:adenosine 5'-phosphotransferase, EC 2.7.1.20, 2.7.1.74
   H(+) + AMP + ADP ⇌ adenosine + ATP  (intracellular)
   Genes: NWMN_0518

67. Adenosine ribohydrolase, EC 3.2.2.1, 3.2.2.7, 3.2.2.8
   H2O + adenosine ⇌ adenine + beta-D-ribose  (intracellular)
   Genes: NWMN_2183 or NWMN_0080 or NWMN_2042

68. Inosine ribohydrolase, EC 3.2.2.1, 3.2.2.2, 3.2.2.8
   H2O + inosine ⇌ hypoxanthine + beta-D-ribose  (intracellular)
   Genes: NWMN_2183

69. Guanosine ribohydrolase, EC 3.2.2.1, 3.2.2.2, 3.2.2.8
   H2O + guanosine ⇌ guanine + beta-D-ribose  (intracellular)
   Genes: NWMN_2183

70. Xanthosine ribohydrolase, EC 3.2.2.1
   H2O + xanthosine ⇌ 9H-xanthine + beta-D-ribose  (intracellular)
   Genes: NWMN_2183

71. Xanthosine:orthophosphate ribosyltransferase, EC 2.4.2.-, 2.4.2.1
   9H-xanthine + alpha-D-ribose 1-phosphate(2-) ⇌ xanthosine + phosphate  (intracellular)
   Genes: NWMN_0080 or NWMN_2042

72. guanosine:phosphate alpha-D-ribosyltransferase, EC 2.4.2.1, 2.4.2.15
   guanine + alpha-D-ribose 1-phosphate(2-) ⇌ guanosine + phosphate  (intracellular)
   Genes: NWMN_0080 or NWMN_2042

73. Deoxyinosine:orthophosphate ribosyltransferase, EC 2.4.2.1, 2.4.2.4
   hypoxanthine + 2-deoxy-alpha-D-ribose 1-phosphate(2-) ⇌ phosphate + 2'-deoxyinosine  (intracellular)
   Genes: NWMN_0080 or NWMN_2042

74. inosine:phosphate alpha-D-ribosyltransferase, EC 2.4.2.1, 2.4.2.15, 2.4.2.44
   hypoxanthine + alpha-D-ribose 1-phosphate(2-) ⇌ inosine + phosphate  (intracellular)
   Genes: NWMN_0080 or NWMN_2042

75. Adenosine:phosphate alpha-D-ribosyltransferase, EC 2.4.2.1, 2.4.2.28
   adenosine + phosphate ⇌ adenine + alpha-D-ribose 1-phosphate(2-)  (intracellular)
   Genes: NWMN_0080 or NWMN_2042 or NWMN_2183

76. Adenosine 5'-monophosphate phosphohydrolase, EC 3.1.3.1, 3.1.3.2, 3.1.3.31, 3.1.3.5, 3.1.3.6, 3.6.1.11, 3.6.1.5, 3.6.1.9
   adenosine + phosphate ⇌ AMP + H2O  (intracellular)
   Genes: NWMN_0518

Genes: NWMN_1592, NWMN_1378, NWMN_0463, NWMN_0083, NWMN_2388, NWMN_0700, NWMN_0701, NWMN_0938, NWMN_0942, NWMN_0940, NWMN_0941, NWMN_1625, NWMN_0939, NWMN_1846, NWMN_0935, NWMN_1183, NWMN_0504, NWMN_0505, NWMN_2032, NWMN_2126, NWMN_2515, NWMN_0002, NWMN_0442, NWMN_0448, NWMN_1174, NWMN_1489, NWMN_1583, NWMN_1597, NWMN_1832, NWMN_2131, NWMN_0016, NWMN_1537, NWMN_0080, NWMN_2042, NWMN_2183, NWMN_1249, NWMN_0380, NWMN_0381, NWMN_0472, NWMN_0378, NWMN_1120, NWMN_2188, NWMN_2189, NWMN_2190, NWMN_0876, NWMN_1536, NWMN_0936, NWMN_0937, NWMN_1064, NWMN_0519, NWMN_0518, NWMN_1407, NWMN_1079, NWMN_2531, NWMN_0934, NWMN_0933